formaldehyde oxidation I in an organism or community that the file does not name
Subsystem of 370_genome (pavan-kumar-s/community_modelling), a genome-scale metabolic model of an organism or community that the file does not name. It holds 7 reactions and 2 genes.

1. D-glucose-6-phosphate aldose-ketose-isomerase (rxn00558_c0), EC 5.3.1.9
   D-glucose-6-phosphate <-> D-fructose-6-phosphate  (cytosol)
   Genes: NODE_3_41429_39759

2. beta-D-Glucose 6-phosphate ketol-isomerase (rxn02380_c0), EC 5.3.1.9
   beta-D-Glucose 6-phosphate <-> D-fructose-6-phosphate  (cytosol)
   Genes: NODE_3_41429_39759

3. D-glucose-6-phosphate:NADP+ 1-oxidoreductase (rxn00604_c0), EC 1.1.1.49
   NADP + D-glucose-6-phosphate <-> H+ + NADPH + 6-phospho-D-glucono-1-5-lactone  (cytosol)
   Genes: NODE_3_206629_207879

4. beta-D-Glucose-6-phosphate:NADP+ 1-oxoreductase (rxn01975_c0), EC 1.1.1.49
   NADP + beta-D-Glucose 6-phosphate <-> H+ + NADPH + 6-phospho-D-glucono-1-5-lactone  (cytosol)
   Genes: NODE_3_206629_207879

5. D-glucose-6-phosphate:NADP+ 1-oxidoreductase (rxn15072_c0), EC 1.1.1.49
   NADP + 6-O-phosphonato-alpha-D-glucopyranose <-> H+ + NADPH + 6-phospho-D-glucono-1-5-lactone  (cytosol)
   Genes: NODE_3_206629_207879

6. alpha-D-Glucose 6-phosphate ketol-isomerase (rxn01977_c0), EC 5.3.1.9
   D-glucose-6-phosphate <-> beta-D-Glucose 6-phosphate  (cytosol)
   Genes: NODE_3_41429_39759

7. alpha-D-Glucose 6-phosphate ketol-isomerase (rxn15364_c0), EC 5.3.1.9
   6-O-phosphonato-alpha-D-glucopyranose <-> 6-O-phosphonato-beta-D-fructofuranose  (cytosol)
   Genes: NODE_3_41429_39759